One subsystem of 1227363.6 (emmamglass/ProbioticsAndWomensHealth), a genome-scale metabolic model of Ligilactobacillus saerimneri 30a: 11 reactions and 15 genes.
The model file names no subsystems; reactions are grouped by the subsystem or pathway that their identifiers have in BiGG, VMH, KEGG or MetaCyc, so a group may be only a fragment of its pathway.
The model names genes by KEGG entries, such as strn:SNAG_1753. These are probably homologs, not this organism's own genes.

1. N-Succinyl-LL-2,6-diaminoheptanedioate amidohydrolase, EC 3.5.1.18
   N-Succinyl-L-2,6-diaminopimelate + H2O <-> Succinate + LL-2,6-Diaminopimelate  (cytosol)
   Genes: strn:SNAG_1753 or stc:str1127 or lfe:LAF_0056 or sagm:BSA_17000

2. DAPE, EC 5.1.1.7
   LL-2,6-Diaminopimelate <-> meso-2,6-Diaminopimelate  (cytosol)
   Genes: lsi:HN6_00710

3. DAP-decarboxylase, EC 4.1.1.20
   meso-2,6-Diaminopimelate + H+ -> L-Lysine + CO2  (cytosol)
   Genes: lagl:BEN83_05190

4. Udp-N-Acetylmuramoyl-L-Alanyl-D-Glutamate:(L)-Meso-2,6-Diaminoheptanedioate Gamma-Ligase (Adp-Forming), EC 6.3.2.13
   ATP + meso-2,6-Diaminopimelate + UDP-N-acetylmuramoyl-L-alanyl-D-glutamate -> UDP-N-acetylmuramoyl-L-alanyl-D-gamma-glutamyl-meso-2-6-diaminopimelate + ADP + Phosphate + H+  (cytosol)
   Genes: lrm:LRC_12970

5. UDP-N-acetylmuramoyl-L-alanyl-D-glutamyl-meso-2,6-diaminopimeloyl-D-alanyl-D-alanine synthetase, EC 6.3.2.10, 6.3.2.15
   UDP-N-acetylmuramoyl-L-alanyl-D-gamma-glutamyl-meso-2-6-diaminopimelate + ATP + Ala-Ala <-> UDP-N-acetylmuramoyl-L-alanyl-D-glutamyl-6-carboxy-L-lysyl-D-alanyl- D-alanine + ADP + Phosphate + H+  (cytosol)
   Genes: lagl:BEN83_00115 or kim:G3T16_04170 or spik:EXU85_27425

6. N6-Acetyl-LL-2,6-diaminoheptanedioate amidohydrolase, EC 3.5.1.47
   N-acetyl-LL-2,6-diaminopimelate + H2O <-> LL-2,6-Diaminopimelate + Acetate  (cytosol)
   Genes: lrm:LRC_14810

7. (S)-2,3,4,5-tetrahydropyridine-2,6-dicarboxylate:NAD(P)+ oxidoreductase, EC 1.3.1.26
   NAD + tetrahydrodipicolinate <-> NADH + Dihydrodipicolinate + H+  (cytosol)
   Genes: lrm:LRC_09790

8. (S)-2,3,4,5-tetrahydropyridine-2,6-dicarboxylate:NAD(P)+ oxidoreductase, EC 1.3.1.26
   NADP + tetrahydrodipicolinate <-> NADPH + H+ + Dihydrodipicolinate  (cytosol)
   Genes: lrm:LRC_09790

9. Acetyl-CoA:L-2,3,4,5-tetrahydrodipicolinate N2-acetyltransferase, EC 2.3.1.89
   H2O + Acetyl-CoA + tetrahydrodipicolinate <-> L-2-Acetamido-6-oxopimelate + CoA  (cytosol)
   Genes: lrm:LRC_14820

10. Acetyl-L,L-diaminopimelate aminotransferase, EC 2.6.1.-
   N-acetyl-LL-2,6-diaminopimelate + 2-Oxoglutarate <-> L-Glutamate + L-2-Acetamido-6-oxopimelate  (cytosol)
   Genes: lsl:LSL_0835

11. 2-Aminoadipic Aminotransferase, EC 2.6.1.39
   L-2-Aminoadipate + 2-Oxoglutarate <-> 2-Oxoadipate + L-Glutamate  (cytosol)
   Genes: scd:Spica_0930

Subsystem: Lysine biosynthesis